Cell Envelope Biosynthesis in Pseudomonas putida KT2440
Subsystem of manoli_sucrose (SBGlab/PROMICON), a genome-scale metabolic model of Pseudomonas putida KT2440. It holds 103 reactions and 42 genes.
The model file names no subsystems; reactions are grouped by the subsystem or pathway that their identifiers have in BiGG, VMH, KEGG or MetaCyc, so a group may be only a fragment of its pathway.

- H + Nicotinamide adenine dinucleotide phosphate reduced + Acetoacetyl_ACP <=> NADP+ + 3R 3 Hydroxyacyl acyl carrier protein in the cytosol. 3 oxoacyl acyl carrier protein reductase n C40 (EC 1.1.1.100), encoded by PP_1914.
- 3R 3 Hydroxyacyl acyl carrier protein => H2O + But 2 enoyl acyl carrier protein in the cytosol. 3 hydroxyacyl acyl carrier protein dehydratase n C40 (EC 4.2.1.58), encoded by PP_1602 or PP_4174.
- H + Nicotinamide adenine dinucleotide phosphate reduced + But 2 enoyl acyl carrier protein => NADP+ + Butyryl ACP n C40ACP in the cytosol. enoyl acyl carrier protein reductase NADPH n C40 (EC 2.3.1.86), no gene assigned.
- H + Malonyl acyl carrier protein + Butyryl ACP n C40ACP => acyl carrier protein + CO2 + 3 Oxohexanoyl acyl carrier protein in the cytosol. 3 oxoacyl acyl carrier protein synthase n C60 (EC 2.3.1.86), encoded by PP_1916 or PP_4175 or PP_3303.
- H + Nicotinamide adenine dinucleotide phosphate reduced + 3 Oxohexanoyl acyl carrier protein <=> NADP+ + R 3 Hydroxyhexanoyl acyl carrier protein in the cytosol. 3 oxoacyl acyl carrier protein reductase n C60 (EC 1.1.1.100, 2.3.1.-, 2.3.1.85), encoded by PP_1914.
- R 3 Hydroxyhexanoyl acyl carrier protein => H2O + trans Hex 2 enoyl acyl carrier protein in the cytosol. 3 hydroxyacyl acyl carrier protein dehydratase n C60 (EC 2.3.1.-, 2.3.1.85, 2.3.1.86), encoded by PP_4174 or PP_1602.
- H + Nicotinamide adenine dinucleotide phosphate reduced + trans Hex 2 enoyl acyl carrier protein => NADP+ + Hexanoyl ACP n C60ACP in the cytosol. enoyl acyl carrier protein reductase NADPH n C60 (EC 2.3.1.86), no gene assigned.
- H + Malonyl acyl carrier protein + Hexanoyl ACP n C60ACP => acyl carrier protein + CO2 + 3 Oxooctanoyl acyl carrier protein in the cytosol. 3 oxoacyl acyl carrier protein synthase n C80 (EC 2.3.1.86), encoded by PP_1916 or PP_4175 or PP_3303.
- H + Nicotinamide adenine dinucleotide phosphate reduced + 3 Oxooctanoyl acyl carrier protein <=> NADP+ + R 3 Hydroxyoctanoyl acyl carrier protein in the cytosol. 3 oxoacyl acyl carrier protein reductase n C80 (EC 1.1.1.100, 2.3.1.-, 2.3.1.85), encoded by PP_1914.
- R 3 Hydroxyoctanoyl acyl carrier protein => H2O + trans Oct 2 enoyl acyl carrier protein in the cytosol. 3 hydroxyacyl acyl carrier protein dehydratase n C80 (EC 2.3.1.-, 2.3.1.85, 2.3.1.86), encoded by PP_1602 or PP_4174.
- H + Nicotinamide adenine dinucleotide phosphate reduced + trans Oct 2 enoyl acyl carrier protein => NADP+ + Octanoyl ACP n C80ACP in the cytosol. enoyl acyl carrier protein reductase NADPH n C80 (EC 2.3.1.86), no gene assigned.
- H + Malonyl acyl carrier protein + Octanoyl ACP n C80ACP => acyl carrier protein + CO2 + 3 Oxodecanoyl acyl carrier protein in the cytosol. 3 oxoacyl acyl carrier protein synthase n C100 (EC 2.3.1.86), encoded by PP_1916 or PP_4175 or PP_3303.
- H + Nicotinamide adenine dinucleotide phosphate reduced + 3 Oxodecanoyl acyl carrier protein <=> NADP+ + R 3 Hydroxydecanoyl acyl carrier protein in the cytosol. 3 oxoacyl acyl carrier protein reductase n C100 (EC 1.1.1.100, 2.3.1.-, 2.3.1.85), encoded by PP_1914.
- R 3 Hydroxydecanoyl acyl carrier protein => H2O + trans Dec 2 enoyl acyl carrier protein in the cytosol. 3 hydroxyacyl acyl carrier protein dehydratase n C100 (EC 2.3.1.-, 2.3.1.85, 2.3.1.86), encoded by PP_1602 or PP_4174.
- H + Nicotinamide adenine dinucleotide phosphate reduced + trans Dec 2 enoyl acyl carrier protein => NADP+ + Decanoyl ACP n C100ACP in the cytosol. enoyl acyl carrier protein reductase NADPH n C100 (EC 2.3.1.86), no gene assigned.
- H + Malonyl acyl carrier protein + Decanoyl ACP n C100ACP => acyl carrier protein + CO2 + 3 Oxododecanoyl acyl carrier protein in the cytosol. 3 oxoacyl acyl carrier protein synthase n C120 (EC 2.3.1.86), encoded by PP_1916 or PP_4175 or PP_3303.
- H + Nicotinamide adenine dinucleotide phosphate reduced + 3 Oxododecanoyl acyl carrier protein <=> NADP+ + R 3 Hydroxydodecanoyl acyl carrier protein in the cytosol. 3 oxoacyl acyl carrier protein reductase n C120 (EC 1.1.1.100, 2.3.1.-, 2.3.1.85), encoded by PP_1914.
- R 3 Hydroxydodecanoyl acyl carrier protein => H2O + trans Dodec 2 enoyl acyl carrier protein in the cytosol. 3 hydroxyacyl acyl carrier protein dehydratase n C120 (EC 2.3.1.-, 2.3.1.85, 2.3.1.86), encoded by PP_4174 or PP_1602.
- H + Nicotinamide adenine dinucleotide phosphate reduced + trans Dodec 2 enoyl acyl carrier protein => NADP+ + Dodecanoyl ACP n C120ACP in the cytosol. enoyl acyl carrier protein reductase NADPH n C120 (EC 2.3.1.86), no gene assigned.
- H + Malonyl acyl carrier protein + Dodecanoyl ACP n C120ACP => acyl carrier protein + CO2 + 3 Oxotetradecanoyl acyl carrier protein in the cytosol. 3 oxoacyl acyl carrier protein synthase n C140 (EC 2.3.1.86), encoded by PP_1916 or PP_4175 or PP_3303.
- H + Nicotinamide adenine dinucleotide phosphate reduced + 3 Oxotetradecanoyl acyl carrier protein <=> NADP+ + R 3 Hydroxytetradecanoyl acyl carrier protein in the cytosol. 3 oxoacyl acyl carrier protein reductase n C140 (EC 1.1.1.100, 2.3.1.-, 2.3.1.85), encoded by PP_1914.
- R 3 Hydroxytetradecanoyl acyl carrier protein => H2O + trans Tetradec 2 enoyl acyl carrier protein in the cytosol. 3 hydroxyacyl acyl carrier protein dehydratase n C140 (EC 2.3.1.-, 2.3.1.85, 2.3.1.86), encoded by PP_1602 or PP_4174.
- H + Nicotinamide adenine dinucleotide phosphate reduced + trans Tetradec 2 enoyl acyl carrier protein => NADP+ + Myristoyl ACP n C140ACP in the cytosol. enoyl acyl carrier protein reductase NADPH n C140 (EC 2.3.1.86), no gene assigned.
- H + Malonyl acyl carrier protein + Myristoyl ACP n C140ACP => acyl carrier protein + CO2 + 3 Oxohexadecanoyl acyl carrier protein in the cytosol. 3 oxoacyl acyl carrier protein synthase n C160 (EC 2.3.1.86), encoded by PP_1916 or PP_4175 or PP_3303.
- H + Nicotinamide adenine dinucleotide phosphate reduced + 3 Oxohexadecanoyl acyl carrier protein <=> NADP+ + R 3 hydroxypalmitoyl acyl carrier protein in the cytosol. 3 oxoacyl acyl carrier protein reductase n C160 (EC 1.1.1.100, 2.3.1.-, 2.3.1.85), encoded by PP_1914.
- R 3 hydroxypalmitoyl acyl carrier protein => H2O + trans Hexadec 2 enoyl acyl carrier protein in the cytosol. 3 hydroxyacyl acyl carrier protein dehydratase n C160 (EC 2.3.1.-, 2.3.1.85, 2.3.1.86), encoded by PP_1602 or PP_4174.
- H + Nicotinamide adenine dinucleotide phosphate reduced + trans Hexadec 2 enoyl acyl carrier protein => NADP+ + Palmitoyl ACP n C160ACP in the cytosol. enoyl acyl carrier protein reductase NADPH n C160 (EC 1.3.1.10), no gene assigned.
- H + Palmitoyl ACP n C160ACP + Malonyl acyl carrier protein => acyl carrier protein + CO2 + 3 Oxooctadecanoyl acyl carrier protein in the cytosol. 3 oxoacyl acyl carrier protein synthase n C180 (EC 2.3.1.41), encoded by PP_4175.
- H + Nicotinamide adenine dinucleotide phosphate reduced + 3 Oxooctadecanoyl acyl carrier protein <=> NADP+ + R 3 Hydroxyoctadecanoyl acyl carrier protein in the cytosol. 3 oxoacyl acyl carrier protein reductase n C180 (EC 1.1.1.100), encoded by PP_1914.
- R 3 Hydroxyoctadecanoyl acyl carrier protein => H2O + trans octadec 2 enoyl acyl carrier protein in the cytosol. 3 hydroxyacyl acyl carrier protein dehydratase n C180 (EC 2.3.1.-, 4.2.1.-, 4.2.1.61), encoded by PP_1602 or PP_4174.
- H + Nicotinamide adenine dinucleotide phosphate reduced + trans octadec 2 enoyl acyl carrier protein => NADP+ + Octadecanoyl ACP n C180ACP in the cytosol. enoyl acyl carrier protein reductase NADPH n C180 (EC 1.3.1.10), no gene assigned.
- H2O + Palmitoyl ACP n C160ACP => H + acyl carrier protein + Hexadecanoate n C160 in the cytosol. fatty acyl ACP hydrolase (EC 3.1.2.14), encoded by PP_0922.
- H2O + Myristoyl ACP n C140ACP => H + acyl carrier protein + tetradecanoate n C140 in the cytosol. fatty acyl ACP hydrolase (EC 3.1.2.14), encoded by PP_0922.
- H2O + Dodecanoyl ACP n C120ACP => H + acyl carrier protein + Dodecanoate n C120 in the cytosol. fatty acyl ACP hydrolase (EC 3.1.2.21), encoded by PP_0922.
- H2O + Decanoyl ACP n C100ACP => H + acyl carrier protein + Decanoate n C100 in the cytosol. fatty acyl ACP hydrolase (EC 3.1.2.21), encoded by PP_0922.
- trans Dec 2 enoyl acyl carrier protein <=> cis dec 3 enoyl acyl carrier protein n C101 in the cytosol. trans 2 decenoyl ACP isomerase, encoded by PP_4174.
- H + Malonyl acyl carrier protein + cis dec 3 enoyl acyl carrier protein n C101 => acyl carrier protein + CO2 + 3 oxo cis dodec 5 enoyl acyl carrier protein in the cytosol. 3 oxoacyl acyl carrier protein synthase n C121 (EC 2.3.1.41), encoded by PP_4175.
- H + Nicotinamide adenine dinucleotide phosphate reduced + 3 oxo cis dodec 5 enoyl acyl carrier protein => NADP+ + R 3 hydroxy cis dodec 5 enoyl acyl carrier protein in the cytosol. 3 oxoacyl acyl carrier protein reductase n C121 (EC 1.1.1.100), encoded by PP_1914.
- R 3 hydroxy cis dodec 5 enoyl acyl carrier protein => H2O + trans 3 cis 5 dodecenoyl acyl carrier protein in the cytosol. 3 hydroxyacyl acyl carrier protein dehydratase n C121 (EC 4.2.1.61), encoded by PP_4174 or PP_1602.
- H + Nicotinamide adenine dinucleotide phosphate reduced + trans 3 cis 5 dodecenoyl acyl carrier protein => NADP+ + cis dodec 5 enoyl acyl carrier protein n C121 in the cytosol. enoyl acyl carrier protein reductase NADPH n C121 (EC 1.3.1.10), no gene assigned.
- H + Malonyl acyl carrier protein + cis dodec 5 enoyl acyl carrier protein n C121 => acyl carrier protein + CO2 + 3 oxo cis myristol 7 eoyl acyl carrier protein in the cytosol. 3 oxoacyl acyl carrier protein synthase n C141 (EC 2.3.1.41), encoded by PP_4175.
- H + Nicotinamide adenine dinucleotide phosphate reduced + 3 oxo cis myristol 7 eoyl acyl carrier protein => NADP+ + R 3 hydroxy cis myristol 7 eoyl acyl carrier protein in the cytosol. 3 oxoacyl acyl carrier protein reductase n C141 (EC 1.1.1.100), encoded by PP_1914.
- R 3 hydroxy cis myristol 7 eoyl acyl carrier protein => H2O + trans 3 cis 7 myristoleoyl acyl carrier protein in the cytosol. 3 hydroxyacyl acyl carrier protein dehydratase n C141 (EC 4.2.1.61), encoded by PP_4174 or PP_1602.
- H + Nicotinamide adenine dinucleotide phosphate reduced + trans 3 cis 7 myristoleoyl acyl carrier protein => NADP+ + cis tetradec 7 enoyl acyl carrier protein n C141 in the cytosol. enoyl acyl carrier protein reductase NADPH n C141 (EC 1.3.1.10), no gene assigned.
- H + Malonyl acyl carrier protein + cis tetradec 7 enoyl acyl carrier protein n C141 => acyl carrier protein + CO2 + 3 oxo cis palm 9 eoyl acyl carrier protein in the cytosol. 3 oxoacyl acyl carrier protein synthase n C161 (EC 2.3.1.41), encoded by PP_4175.
- H + Nicotinamide adenine dinucleotide phosphate reduced + 3 oxo cis palm 9 eoyl acyl carrier protein => NADP+ + R 3 hydroxy cis palm 9 eoyl acyl carrier protein in the cytosol. 3 oxoacyl acyl carrier protein reductase n C161 (EC 1.1.1.100), encoded by PP_1914.
- R 3 hydroxy cis palm 9 eoyl acyl carrier protein => H2O + trans 3 cis 9 palmitoleoyl acyl carrier protein in the cytosol. 3 hydroxyacyl acyl carrier protein dehydratase n C161 (EC 4.2.1.61), encoded by PP_4174 or PP_1602.
- H + Nicotinamide adenine dinucleotide phosphate reduced + trans 3 cis 9 palmitoleoyl acyl carrier protein => NADP+ + cis hexadec 9 enoyl acyl carrier protein n C161 in the cytosol. enoyl acyl carrier protein reductase NADPH n C161 (EC 1.3.1.10), no gene assigned.
- H + cis hexadec 9 enoyl acyl carrier protein n C161 + Malonyl acyl carrier protein => acyl carrier protein + CO2 + 3 oxo cis vacc 11 enoyl acyl carrier protein in the cytosol. 3 oxoacyl acyl carrier protein synthase n C181 (EC 2.3.1.179), encoded by PP_4175.
- H + Nicotinamide adenine dinucleotide phosphate reduced + 3 oxo cis vacc 11 enoyl acyl carrier protein => NADP+ + R 3 hydroxy cis vacc 11 enoyl acyl carrier protein in the cytosol. 3 oxoacyl acyl carrier protein reductase n C181 (EC 1.1.1.100), encoded by PP_1914.
- R 3 hydroxy cis vacc 11 enoyl acyl carrier protein => H2O + trans 3 cis 11 vacceoyl acyl carrier protein in the cytosol. 3 hydroxyacyl acyl carrier protein dehydratase n C181 (EC 4.2.1.61), encoded by PP_1602 or PP_4174.
- H + Nicotinamide adenine dinucleotide phosphate reduced + trans 3 cis 11 vacceoyl acyl carrier protein => NADP+ + cis octadec 11 enoyl acyl carrier protein n C181 in the cytosol. enoyl acyl carrier protein reductase NADPH n C181 (EC 1.3.1.10), no gene assigned.
- H2O + cis hexadec 9 enoyl acyl carrier protein n C161 => H + acyl carrier protein + Hexadecenoate n C161 in the cytosol. fatty acyl ACP hydrolase (EC 3.1.2.14), encoded by PP_0922.
- H2O + cis tetradec 7 enoyl acyl carrier protein n C141 => H + acyl carrier protein + tetradecenoate n C141 in the cytosol. fatty acyl ACP hydrolase (EC 3.1.2.14), encoded by PP_0922.
- H2O + Octanoyl ACP n C80ACP => H + acyl carrier protein + octanoate n C80 in the cytosol. fatty acyl ACP hydrolase (EC 3.1.2.21), encoded by PP_0922.
- ATP + 2 D_Alanine <=> ADP + H + Phosphate + D Alanyl D alanine in the cytosol. D alanine D alanine ligase reversible (EC 6.3.2.4), encoded by PP_4346 or PP_1339.
- ATP + D Alanyl D alanine + UDP N acetylmuramoyl L alanyl D gamma glutamyl meso 2 6 diaminopimelate => ADP + H + Phosphate + UDP N acetylmuramoyl L alanyl D glutamyl meso 2 6 diaminopimeloyl D alanyl D alanine in the cytosol. UDP N acetylmuramoyl L alanyl D glutamyl meso 2 6 diaminopimeloyl D alanyl D alanine synthetase (EC 6.3.2.10), encoded by PP_1333.
- Undecaprenyl_phosphate + UDP N acetylmuramoyl L alanyl D glutamyl meso 2 6 diaminopimeloyl D alanyl D alanine => UMP + Undecaprenyl diphospho N acetylmuramoyl L alanyl D glutamyl meso 2 6 diaminopimeloyl D alanyl D alanine in the cytosol. phospho N acetylmuramoyl pentapeptide transferase meso 2 6 diaminopimelate (EC 2.7.8.13), encoded by PP_1334.
- UDP N acetyl D glucosamine + Undecaprenyl diphospho N acetylmuramoyl L alanyl D glutamyl meso 2 6 diaminopimeloyl D alanyl D alanine => H + UDP + Undecaprenyl diphospho N acetylmuramoyl N acetylglucosamine L ala D glu meso 2 6 diaminopimeloyl D ala D ala in the cytosol. UDP N acetylglucosamine N acetylmuramyl pentapeptide pyrophosphoryl undecaprenol N acetylglucosamine transferase (EC 2.4.1.227), encoded by PP_1337.
- Ethanolamine => Ammonium + Acetaldehyde in the cytosol. Ethanolamine ammonia lyase (EC 4.3.1.7), encoded by PP_0543 and PP_0542.
- Acetyl_CoA + D Glucosamine 1 phosphate => H + Coenzyme_A + N Acetyl D glucosamine 1 phosphate in the cytosol. glucosamine 1 phosphate N acetyltransferase (EC 2.3.1.157, 2.3.1.4), encoded by PP_5411.
- H + UTP + N Acetyl D glucosamine 1 phosphate => Diphosphate + UDP N acetyl D glucosamine in the cytosol. UDP N acetylglucosamine diphosphorylase (EC 2.7.7.23), encoded by PP_5411.
- UDP N acetyl D glucosamine + Undecaprenyl_phosphate => UMP + Undecaprenyl diphospho N acetyl glucosamine in the cytosol. UDP N acetylglucosamineundecaprenylphosphate N acetylglucosamine 1 phosphate transferase, encoded by PP_1804.
- UDP N acetyl D glucosamine <=> UDP N acetyl D mannosamine in the cytosol. UDP N acetylglucosamine 2 epimerase (EC 5.1.3.14), encoded by PP_1811.
- UDP N acetyl D glucosamine + Phosphoenolpyruvate => Phosphate + UDP N acetyl 3 O 1 carboxyvinyl D glucosamine in the cytosol. UDP N acetylglucosamine 1 carboxyvinyltransferase (EC 2.5.1.7), encoded by PP_0964.
- H + Nicotinamide adenine dinucleotide phosphate reduced + UDP N acetyl 3 O 1 carboxyvinyl D glucosamine => NADP+ + UDP N acetylmuramate in the cytosol. UDP N acetylenolpyruvoylglucosamine reductase (EC 1.3.1.98), encoded by PP_1904.
- ATP + L_Alanine + UDP N acetylmuramate => ADP + H + Phosphate + UDP N acetylmuramoyl L alanine in the cytosol. UDP N acetylmuramoyl L alanine synthetase (EC 6.3.2.8), encoded by PP_1338.
- ATP + D_Glutamate + UDP N acetylmuramoyl L alanine => ADP + H + Phosphate + UDP N acetylmuramoyl L alanyl D glutamate in the cytosol. UDP N acetylmuramoyl L alanyl D glutamate synthetase (EC 6.3.2.9), encoded by PP_1335.
- ATP + meso 2 6 Diaminoheptanedioate + UDP N acetylmuramoyl L alanyl D glutamate => ADP + H + Phosphate + UDP N acetylmuramoyl L alanyl D gamma glutamyl meso 2 6 diaminopimelate in the cytosol. UDP N acetylmuramoyl L alanyl D glutamyl meso 2 6 diaminopimelate synthetase (EC 6.3.2.13), encoded by PP_1332.
- ATP [cytosol] + H [periplasm] + Coenzyme_A [cytosol] + Decanoate n C100 [periplasm] => H [cytosol] + AMP [cytosol] + Diphosphate [cytosol] + Decanoyl CoA n C100CoA [cytosol]. fatty acid CoA ligase decanoate transport via vectoral Co A coupling, encoded by PP_4549 or PP_4550 or PP_2213.
- H2O + Decanoyl CoA n C100CoA => H + Coenzyme_A + Decanoate n C100 in the cytosol. fatty acid CoA thioesterase decanoate (EC 3.1.2.2), encoded by PP_4762.
- ATP [cytosol] + H [periplasm] + Coenzyme_A [cytosol] + Dodecanoate n C120 [periplasm] => H [cytosol] + AMP [cytosol] + Diphosphate [cytosol] + Dodecanoyl CoA n C120CoA [cytosol]. fatty acid CoA ligase dodecanoate transport via vectoral Co A coupling, encoded by PP_4549 or PP_4550 or PP_2213.
- H2O + Dodecanoyl CoA n C120CoA => H + Coenzyme_A + Dodecanoate n C120 in the cytosol. fatty acid CoA thioesterase dodecanoate (EC 3.1.2.2), encoded by PP_4762.
- ATP [cytosol] + H [periplasm] + Coenzyme_A [cytosol] + tetradecanoate n C140 [periplasm] => H [cytosol] + AMP [cytosol] + Diphosphate [cytosol] + Tetradecanoyl CoA n C140CoA [cytosol]. fatty acid CoA ligase tetradecanoate transport via vectoral Co A coupling, encoded by PP_4549 or PP_4550 or PP_2213.
- H2O + Tetradecanoyl CoA n C140CoA => H + Coenzyme_A + tetradecanoate n C140 in the cytosol. fatty acid CoA thioesterase tetradecanoate (EC 3.1.2.2), encoded by PP_4762.
- ATP [cytosol] + H [periplasm] + Coenzyme_A [cytosol] + tetradecenoate n C141 [periplasm] => H [cytosol] + AMP [cytosol] + Diphosphate [cytosol] + Tetradecenoyl CoA n C141CoA [cytosol]. fatty acid CoA ligase tetradecenoate transport via vectoral Co A coupling, encoded by PP_4549 or PP_4550 or PP_2213.
- H2O + Tetradecenoyl CoA n C141CoA => H + Coenzyme_A + tetradecenoate n C141 in the cytosol. fatty acid CoA thioesterase tetradecenoate, encoded by PP_4762.
- ATP [cytosol] + H [periplasm] + Coenzyme_A [cytosol] + Hexadecanoate n C160 [periplasm] => H [cytosol] + AMP [cytosol] + Diphosphate [cytosol] + Palmitoyl CoA n C160CoA [cytosol]. fatty acid CoA ligase hexadecanoate transport via vectoral Co A coupling, encoded by PP_4549 or PP_4550 or PP_2213.
- H2O + Palmitoyl CoA n C160CoA => H + Coenzyme_A + Hexadecanoate n C160 in the cytosol. fatty acid CoA thioesterase hexadecanoate (EC 3.1.2.2, 3.1.2.22), encoded by PP_0418 or PP_4762.
- ATP [cytosol] + H [periplasm] + Coenzyme_A [cytosol] + Hexadecenoate n C161 [periplasm] => H [cytosol] + AMP [cytosol] + Diphosphate [cytosol] + Hexadecenoyl CoA n C161CoA [cytosol]. fatty acid CoA ligase hexadecenoate transport via vectoral Co A coupling, encoded by PP_4549 or PP_4550 or PP_2213.
- H2O + Hexadecenoyl CoA n C161CoA => H + Coenzyme_A + Hexadecenoate n C161 in the cytosol. fatty acid CoA thioesterase hexadecenoate, encoded by PP_4762.
- ATP [cytosol] + H [periplasm] + Coenzyme_A [cytosol] + octadecanoate n C180 [periplasm] => H [cytosol] + AMP [cytosol] + Diphosphate [cytosol] + Stearoyl CoA n C180CoA [cytosol]. fatty acid CoA ligase octadecanoate transport via vectoral Co A coupling, encoded by PP_4549 or PP_4550 or PP_2213.
- H2O + Stearoyl CoA n C180CoA => H + Coenzyme_A + octadecanoate n C180 in the cytosol. fatty acid CoA thioesterase octadecanoate (EC 3.1.2.2), encoded by PP_4762.
- ATP [cytosol] + H [periplasm] + Coenzyme_A [cytosol] + octadecenoate n C181 [periplasm] => H [cytosol] + AMP [cytosol] + Diphosphate [cytosol] + Octadecenoyl CoA n C181CoA [cytosol]. fatty acid CoA ligase octadecenoate transport via vectoral Co A coupling, encoded by PP_4549 or PP_4550 or PP_2213.
- H2O + Octadecenoyl CoA n C181CoA => H + Coenzyme_A + octadecenoate n C181 in the cytosol. fatty acid CoA thioesterase octadecenoate, encoded by PP_4762.
- ATP [cytosol] + H [periplasm] + Coenzyme_A [cytosol] + Hexanoate n C60 [periplasm] => H [cytosol] + AMP [cytosol] + Diphosphate [cytosol] + Hexanoyl CoA n C60CoA [cytosol]. fatty acid CoA ligase hexanoate transport via vectoral Co A coupling, encoded by PP_4549 or PP_4550 or PP_2213.
- H2O + Hexanoyl CoA n C60CoA => H + Coenzyme_A + Hexanoate n C60 in the cytosol. fatty acid CoA thioesterase hexanoate, encoded by PP_4762.
- ATP [cytosol] + H [periplasm] + Coenzyme_A [cytosol] + octanoate n C80 [periplasm] => H [cytosol] + AMP [cytosol] + Diphosphate [cytosol] + Octanoyl CoA n C80CoA [cytosol]. fatty acid CoA ligase octanoate transport via vectoral Co A coupling, encoded by PP_4549 or PP_4550 or PP_2213.
- H2O + Octanoyl CoA n C80CoA => H + Coenzyme_A + octanoate n C80 in the cytosol. fatty acid CoA thioesterase octanoate, encoded by PP_4762.
- H + dTTP + D Glucose 1 phosphate => Diphosphate + dTDPglucose in the cytosol. glucose 1 phosphate thymidylyltransferase (EC 2.7.7.24), encoded by PP_1783.
- dTDPglucose => H2O + dTDP 4 dehydro 6 deoxy D glucose in the cytosol. dTDPglucose 4 6 dehydratase (EC 4.2.1.46), encoded by PP_1785.
- dTDP 4 dehydro 6 deoxy D glucose => dTDP 4 dehydro 6 deoxy L mannose in the cytosol. dTDP 4 dehydrorhamnose 3 5 epimerase (EC 5.1.3.13), encoded by PP_0265 or PP_1782.
- H + Nicotinamide adenine dinucleotide phosphate reduced + dTDP 4 dehydro 6 deoxy L mannose => NADP+ + dTDP L rhamnose in the cytosol. dTDP 4 dehydrorhamnose reductase (EC 1.1.1.133), encoded by PP_1784 or PP_0500.
- H + UTP + D Glucose 1 phosphate => Diphosphate + UDPglucose in the cytosol. UTP glucose 1 phosphate uridylyltransferase irreversible (EC 2.7.7.64, 2.7.7.9), encoded by PP_3821.
- L_Glutamine + D Fructose 6 phosphate => L_Glutamate + D Glucosamine 6 phosphate in the cytosol. glutamine fructose 6 phosphate transaminase (EC 2.6.1.16), encoded by PP_5409.
- D Glucosamine 1 phosphate <=> D Glucosamine 6 phosphate in the cytosol. phosphoglucosamine mutase (EC 5.4.2.10), encoded by PP_4716.
- D_Glutamate <=> L_Glutamate in the cytosol. glutamate racemase (EC 5.1.1.3), encoded by PP_0736.
- GDP D mannose => H2O + GDP 4 dehydro 6 deoxy D mannose in the cytosol. GDP D mannose dehydratase (EC 4.2.1.47), encoded by PP_1799.
- H + GDP + D Mannose 1 phosphate => Phosphate + GDP D mannose in the cytosol. mannose 1 phosphate guanylyltransferase GDP (EC 2.7.7.22), encoded by PP_1277 or PP_1776.
- H2O + 1D myo Inositol 1 phosphate => Phosphate + myo_Inositol in the cytosol. myo inositol 1 phosphatase (EC 3.1.3.25), encoded by PP_0838.
- H2O + Undecaprenyl_diphosphate => H + Phosphate + Undecaprenyl_phosphate in the cytosol. undecaprenyl diphosphatase, encoded by PP_2862.
- Undecaprenyl_phosphate + UDPgalactose => UMP + Undecaprenyl diphosphate galactose in the cytosol. undecaprenol phosphate galactosephosphotransferase, encoded by PP_1804.
- H2O + Undecaprenyl_diphosphate => H + Phosphate + Undecaprenyl_phosphate in the periplasm. undecaprenyl diphosphatase periplasm, encoded by PP_2862.